AGORA2 Cronobacter sakazakii SP291: Pentose and glucuronate interconversions
Organism: Cronobacter sakazakii SP291
28 reactions and 47 genes.

1. 2-dehydro-3-deoxy-D-pentonate aldolase (2DDPENGAL)
   2-Dehydro-3-deoxy-L-pentonate <=> glycolaldehyde + Pyruvate  (cytosol)
   Genes: WP_004385992.1

2. 2-Dehydro-3-deoxy-D-fuconate glycolaldehyde (DHDOFGA)
   2-Dehydro-3-deoxy-D-fuconate <=> (R)-lactaldehyde + Pyruvate  (cytosol)
   Genes: WP_004385992.1

3. lacaldehyde reductase (R-propane-1,2-diol forming) (LCARR), EC 1.1.1.77
   H+ + (R)-lactaldehyde + NADH <=> (R)-propane-1,2-diol + NAD+  (cytosol)
   Genes: fucO [WP_004385152.1]

4. arabinose-5-phosphate isomerase (A5PISO), EC 5.3.1.13
   D-ribulose 5-phosphate(2-) <=> D-Arabinose 5-phosphate  (cytosol)
   Genes: CSSP291_RS16565 or CSSP291_RS00630

5. ATP:D-arabinose 5-phosphotransferase (ARABDPT)
   D-Arabinose + ATP <=> ADP + D-Arabinose 5-phosphate + H+  (cytosol)
   Genes: CSSP291_RS18355

6. altronate hydrolase (ALTRH), EC 4.2.1.7
   D-Altronate => 2-Dehydro-3-deoxy-D-gluconate + H2O  (cytosol)
   Genes: CSSP291_RS16145 or WP_004385812.1

7. 2-dehydro-3-deoxygluconokinase (DDGLK), EC 2.7.1.178, 2.7.1.45
   2-Dehydro-3-deoxy-D-gluconate + ATP => 2-Dehydro-3-deoxy-D-gluconate 6-phosphate + ADP + H+  (cytosol)
   Genes: CSSP291_RS19505

8. 2-deoxy-D-gluconate 3-dehydrogenase (DGC3D2)
   2-Dehydro-3-deoxy-D-gluconate + NAD+ <=> 2,5-Diketo-3-deoxy-D-gluconate + H+ + NADH  (cytosol)
   Genes: CSSP291_RS02345 or CSSP291_RS10060 or WP_004386565.1 or WP_004385688.1

9. L-arabinose isomerase (ARAI), EC 5.3.1.4
   L-arabinose <=> L-Ribulose  (cytosol)
   Genes: (WP_004386430.1 or CSSP291_RS15055) or (WP_015386748.1 or CSSP291_RS05585 or CSSP291_RS12955 or CSSP291_RS08110 or CSSP291_RS04215 or WP_004387326.1 or CSSP291_RS09305)

10. 2-deoxy-D-gluconate 3-dehydrogenase (DOGDH)
   2-Deoxy-D-gluconate + NAD+ <=> 3-Dehydro-2-deoxy-D-gluconate + H+ + NADH  (cytosol)
   Genes: CSSP291_RS10060 or CSSP291_RS02345 or WP_004385688.1 or WP_004386565.1

11. L-Galactono-1,4-lactone:oxygen 3-oxidoreductase (GLACOR)
   L-Galactono-1,4-lactone + O2 <=> L-ascorbate + Hydrogen peroxide + H+  (cytosol)
   Genes: hemG [WP_004385501.1]

12. D-Galactono-1,4-lactone hydroxyacylhydrolase (GLHAH)
   gamma-D-Galactonolactone + H2O <=> D-Galactonate + H+  (cytosol)
   Genes: arfB [WP_004385443.1]

13. ATP:D-galacturonate 1-phosphotransferase (GLRNTPT)
   ATP + D-Galacturonate <=> ADP + D-Galacturonate 1-phosphate  (cytosol)
   Genes: udk [WP_004386755.1]

14. glucuronate isomerase (D-glucuronate) (GUI1), EC 5.3.1.12
   D-glucuronate <=> D-Fructuronate  (cytosol)
   Genes: WP_004385813.1 or CSSP291_RS16150

15. Mannonate oxidoreductase (MANAO), EC 1.1.1.57
   D-Mannonate + NAD+ <=> D-Fructuronate + H+ + NADH  (cytosol)
   Genes: CSSP291_RS08485 or CSSP291_RS05105 or WP_004387248.1

16. glucuronate isomerase (D-galacturonate) (GUI2), EC 5.3.1.12
   D-Galacturonate <=> D-Tagaturonate  (cytosol)
   Genes: WP_004385813.1 or CSSP291_RS16150

17. tagaturonate reductase (TAGURr), EC 1.1.1.58
   D-Altronate + NAD+ <=> H+ + NADH + D-Tagaturonate  (cytosol)
   Genes: CSSP291_RS08675 or WP_004387157.1

18. Lyxose isomerase (LYXI), EC 5.3.1.15
   L-Lyxose => L-xylulose  (cytosol)

19. Rhamnulokinase (RMK2), EC 2.7.1.5
   ATP + L-xylulose <=> ADP + H+ + L-Xylulose 1-phosphate  (cytosol)
   Genes: CSSP291_RS17795 or WP_015387091.1

20. Rhamnulose-1-phosphate aldolase (xylulose-1-phosphate) (RMPA2), EC 4.1.2.19
   L-Xylulose 1-phosphate => Dihydroxyacetone phosphate + glycolaldehyde  (cytosol)

21. D-mannonate hydrolyase (MNNH), EC 4.2.1.8
   D-Mannonate => 2-Dehydro-3-deoxy-D-gluconate + H2O  (cytosol)
   Genes: WP_004387445.1 or CSSP291_RS05110

22. ATP:D-ribulose-5-phosphate 1-phosphotransferase (PRKIN), EC 2.7.1.19
   ATP + D-ribulose 5-phosphate(2-) <=> ADP + H+ + D-Ribulose 1,5-bisphosphate  (cytosol)
   Genes: CsakCS931_RS17770 [WP_004386597.1] or CSSP291_RS15445

23. L-ribulose-5-phosphate 3-epimerase (RB5PE), EC 5.1.3.22, 5.-.-.-
   L-Ribulose 5-phosphate <=> L-Xylulose 5-phosphate  (cytosol)
   Genes: 956149.6.3986_38.peg

24. L-ribulose-phosphate 4-epimerase (RBP4E), EC 5.1.3.4
   L-Ribulose 5-phosphate <=> D-xylulose 5-phosphate(2-)  (cytosol)
   Genes: araD [WP_004386431.1] or CSSP291_RS15060

25. UDP-4-deoxy-4-formamido-L-arabinose:undecaprenyl-phosphate 4-deoxy-4-formamido-L-arabinosyltransferase (UCPDOFAT)
   Uridine 5-diphospho-beta-(4-deoxy-4-formamido-L-arabinose) + Undecaprenyl phosphate <=> Undecaprenyl phosphate alpha-L-Ara4FN + UDP  (cytosol)
   Genes: CSSP291_RS20170

26. UDP-glucose 4,6-hydro-lyase (UDP-4-dehydro-6-deoxy-D-glucose-forming) (UDPG46HL)
   UDPglucose <=> H2O + UDP-4-dehydro-6-deoxy-D-glucose  (cytosol)
   Genes: WP_004387445.1 or CSSP291_RS05110

27. UDPglucoseNAD+ oxidoreductase (UDPGDr), EC 1.1.1.22
   H2O + 2 NAD+ + UDPglucose <=> 3 H+ + 2 NADH + UDP-D-glucuronate  (cytosol)
   Genes: CSSP291_RS07400 or CsakCS931_RS04855 [WP_004384996.1]

28. xylose isomerase (XYLI1), EC 5.3.1.5
   aldehydo-D-xylose <=> D-xylulose  (cytosol)
   Genes: (WP_004387593.1 or CSSP291_RS19275) or (WP_004387524.1 or CSSP291_RS00330)